iPN730_U (itsamit/Lachancea-kluyveri): Vitamin B6 metabolism
Organism: an organism or community that the file does not name
4 reactions and 3 genes.
The model file names no subsystems; reactions are grouped by the subsystem or pathway that their identifiers have in BiGG, VMH, KEGG or MetaCyc, so a group may be only a fragment of its pathway.

1. pyridoxine oxidase (rxn01252_c0), EC 1.1.3.12, 1.4.3.5
   O2 + Pyridoxol ⇌ Pyridoxal + H2O2  (cytosol)
   Genes: G_PCCGCIGL_02795

2. pyridoxine 5 phosphate oxidase (rxn00209_c0), EC 1.4.3.5
   O2 + Pyridoxine_phosphate ⇌ Pyridoxal_phosphate + H2O2  (cytosol)
   Genes: G_PCCGCIGL_02795

3. O-Phospho-4-hydroxy-L-threonine:2-oxoglutarate aminotransferase (rxn03445_c0), EC 2.6.1.52
   L_Glutamate + 2 Oxo 3 hydroxy 4 phosphobutanoate ⇌ 4 Phosphonooxy threonine + 2_Oxoglutarate  (cytosol)
   Genes: G_PCCGCIGL_00493

4. 4 Hydroxy L threonine synthase (rxn03446_c0), EC 4.2.3.1
   4 Phosphonooxy threonine + H2O → Phosphate + 4 Hydroxy L threonine  (cytosol)
   Genes: G_PCCGCIGL_00103